Valine, leucine and isoleucine degradation in Corynebacterium freiburgense DSM 45254
Subsystem of 1121360.3 (emmamglass/ProbioticsAndWomensHealth), a genome-scale metabolic model of Corynebacterium freiburgense DSM 45254. It holds 19 reactions and 21 genes.
The model file names no subsystems; reactions are grouped by the subsystem or pathway that their identifiers have in BiGG, VMH, KEGG or MetaCyc, so a group may be only a fragment of its pathway.
The model names genes by KEGG entries, such as bsj:UP17_03735. These are probably homologs, not this organism's own genes.

1. (2S,3S)-3-hydroxy-2-methylbutanoyl-CoA:NAD+ oxidoreductase (rxn35545_c), EC 1.1.1.178, 1.1.1.35
   2-methyl-3-hydroxy-butyryl-CoA + NAD <=> 2-Methylacetoacetyl-CoA + NADH + H+  (cytosol)
   Genes: bsj:UP17_03735

2. Methylmalonyl-Coa Epimerase (rxn01996_c), EC 5.1.99.1
   L-methylmalonyl-CoA <=> D-methylmalonyl-CoA  (cytosol)
   Genes: caqu:CAQU_05260

3. (S)-3-Hydroxyisobutyryl-CoA hydro-lyase (rxn02949_c), EC 4.2.1.17
   Methacrylyl-CoA + H2O <=> (S)-3-Hydroxyisobutyryl-CoA  (cytosol)
   Genes: cei:CEPID_03730 or dex:HWD60_13890 or cmv:CMUST_05250 or cei:CEPID_04165

4. Unsaturated Acyl-Coa Hydratase (rxn37861_c), EC 4.2.1.17
   2-methyl-3-hydroxy-butyryl-CoA <=> Tiglyl-CoA + H2O  (cytosol)
   Genes: cei:CEPID_03730 or dex:HWD60_13890 or cmv:CMUST_05250 or cei:CEPID_04165

5. Valine Transaminase (rxn38055_c), EC 2.6.1.42, 2.6.1.6
   2-Oxoglutarate + L-Valine <=> L-Glutamate + 3-Methyl-2-oxobutanoate  (cytosol)
   Genes: cvt:B843_09155

6. Isoleucine Transaminase (rxn38053_c), EC 2.6.1.42
   L-Isoleucine + 2-Oxoglutarate <=> 3MOP + L-Glutamate  (cytosol)
   Genes: cvt:B843_09155

7. BRANCHED-CHAINAMINOTRANSFERLEU-RXN (rxn38054_c), EC 2.6.1.42, 2.6.1.6, 2.6.1.67
   L-Leucine + 2-Oxoglutarate <=> 4MOP + L-Glutamate  (cytosol)
   Genes: cvt:B843_09155

8. L-3-Amino-isobutanoate:2-oxoglutarate aminotransferase (rxn02926_c), EC 2.6.1.22
   L-3-Amino-isobutyrate + 2-Oxoglutarate <=> L-Glutamate + 3-Oxo-2-methylpropanoate  (cytosol)
   Genes: cmq:B840_03585

9. (S)-Methylmalonate semialdehyde:NAD+ oxidoreductase (rxn32720_c), EC 1.2.1.3
   H2O + NAD + 3-Oxo-2-methylpropanoate <=> Methylmalonate + NADH + 2 H+  (cytosol)
   Genes: sld:T261_0279

10. 3-methyl-2-oxobutanoate dehydrogenase, 4-Methyl-2-oxopentanoate transforming (rxn35554_c), EC 1.2.4.4
   TPP + H+ + 4MOP <=> 3-Methyl-1-hydroxybutyl-TPP + CO2  (cytosol)
   Genes: sfc:Spiaf_2502

11. 3-methyl-2-oxobutanoate dehydrogenase, 3-Methyl-2-oxopentanoate transforming (rxn35553_c), EC 1.2.4.4
   TPP + H+ + 3MOP <=> 2-Methyl-1-hydroxybutyl-TPP + CO2  (cytosol)
   Genes: sfc:Spiaf_2502

12. 3-methyl-2-oxobutanoate dehydrogenase (rxn35549_c), EC 1.2.4.4
   TPP + H+ + 3-Methyl-2-oxobutanoate <=> CO2 + 2-Methyl-1-hydroxypropyl-TPP  (cytosol)
   Genes: sfc:Spiaf_2502

13. 3-methyl-2-oxobutanoate dehydrogenase, 2-Methyl-1-hydroxypropyl-ThPP transforming (rxn35551_c), EC 1.2.4.4
   2-Methyl-1-hydroxypropyl-TPP + Lipoamide <=> TPP + S-(2-Methylpropionyl)-dihydrolipoamide  (cytosol)
   Genes: sfc:Spiaf_2502

14. (R)-Methylmalonyl-Coa Coa-Carbonylmutase (rxn20202_c), EC 5.4.99.2
   L-methylmalonyl-CoA <=> Succinyl-CoA  (cytosol)
   Genes: caz:CARG_04930 or caqu:CAQU_06500

15. 3-Hydroxy-2-methylpropanoate:NAD+ oxidoreductase (rxn35544_c), EC 1.1.1.31, 1.1.1.35
   (2R)-3-hydroxy-2-methylpropanoate + NAD <=> NADH + H+ + (2S)-2-methyl-3-oxopropanoate  (cytosol)
   Genes: blut:EW640_11700 or cei:CEPID_02045

16. Methylmalonate-Semialdehyde Dehydrogenase (Acylating) (rxn35548_c), EC 1.2.1.27
   (2S)-2-methyl-3-oxopropanoate + NAD + CoA <=> NADH + CO2 + Propionyl-CoA  (cytosol)
   Genes: cmv:CMUST_01925 or chm:B842_02510

17. Propionyl-Coa Carboxylase (rxn20619_c), EC 6.4.1.3
   Propionyl-CoA + H2CO3 + ATP => D-methylmalonyl-CoA + ADP + Phosphate + H+  (cytosol)
   Genes: cpg:CP316_10075 or caz:CARG_01710 or cei:CEPID_02965 or cei:CEPID_02900

18. Isovaleryl-Coa Dehydrogenase (rxn27956_c), EC 1.3.8.4, 1.3.99.10, 1.3.99.3
   Isovaleryl-CoA + FAD <=> FADH2 + Dimethylacryloyl-CoA  (cytosol)
   Genes: btrm:SAMEA390648701313

19. Enoyl-Coa Hydratase, 3-Hydroxyisovaleryl-Coa Forming (rxn35541_c), EC 4.2.1.17
   Dimethylacryloyl-CoA + H2O <=> 3-Hydroxyisovaleryl-CoA  (cytosol)
   Genes: cei:CEPID_03730 or dex:HWD60_13890 or cmv:CMUST_05250 or cei:CEPID_04165

Genes: cpg:CP316_10075, caz:CARG_01710, cei:CEPID_02965, cei:CEPID_02900, bsj:UP17_03735, caqu:CAQU_05260, cei:CEPID_03730, dex:HWD60_13890, cmv:CMUST_05250, cei:CEPID_04165, cvt:B843_09155, caz:CARG_04930, caqu:CAQU_06500, cmv:CMUST_01925, chm:B842_02510, blut:EW640_11700, cei:CEPID_02045, cmq:B840_03585, sfc:Spiaf_2502, btrm:SAMEA390648701313, sld:T261_0279